butanol and isobutanol biosynthesis (engineered) in an organism or community that the file does not name
Subsystem of filtered-Reactions.tbl (DriesClose/Validation-PaRMMoSaHN), a genome-scale metabolic model of an organism or community that the file does not name. It holds 20 reactions and 6 genes.

1. Ethanol:NAD+ oxidoreductase, EC 1.1.1.1
   NAD + Ethanol <-> H+ + NADH + Acetaldehyde  (cytosol)
   Genes: KDHFCO_12640
   KEGG R00754; MetaNetX MNXR95725

2. (2R,3S)-3-methylmalate:NAD+ oxidoreductase, EC 1.1.1.85
   NAD + D-erythro-3-Methylmalate -> CO2 + NADH + 2-Oxobutyrate  (cytosol)
   Genes: KDHFCO_06725
   KEGG R00994; MetaNetX MNXR106779

3. Glycerol:NAD+ oxidoreductase, EC 1.1.1.1
   NAD + Glycerol <-> H+ + NADH + D-Glyceraldehyde  (cytosol)
   Genes: KDHFCO_01455 or KDHFCO_01865 or KDHFCO_06540 or KDHFCO_10675 or KDHFCO_12640
   KEGG R01036; MetaNetX MNXR95709

4. Retinol:NAD+ oxidoreductase, EC 1.1.1.1
   NAD + Retinol <-> H+ + NADH + Retinal  (cytosol)
   Genes: KDHFCO_12640
   KEGG R02124; MetaNetX MNXR103439

5. Propane-1,3-diol:NAD+ 1-oxidoreductase, EC 1.1.1.1
   H+ + NADH + Propanal <-> NAD + Optal  (cytosol)
   Genes: KDHFCO_12640
   KEGG R02377; MetaNetX MNXR95727

6. Phenylethylalcohol:NAD+ oxidoreductase, EC 1.1.1.1
   NAD + 2-phenylethanol <-> H+ + NADH + alpha-Tolualdehyde  (cytosol)
   Genes: KDHFCO_12640
   KEGG R02611; MetaNetX MNXR95722

7. 4-Hydroxyphenylethanol:NAD+ oxidoreductase, EC 1.1.1.1
   NAD + Tyrosol <-> H+ + NADH + 4-Hydroxyphenylacetaldehyde  (cytosol)
   Genes: KDHFCO_12640
   KEGG R04304; MetaNetX MNXR108795

8. 3-Isopropylmalate:NAD+ oxidoreductase, EC 1.1.1.85
   NAD + 3-Isopropylmalate <-> H+ + NADH + 2-isopropyl-3-oxosuccinate  (cytosol)
   Genes: KDHFCO_06725
   KEGG R04426; MetaNetX MNXR100878

9. rxn03282, EC 1.1.1.1
   NAD + 5beta-Cholestane-3alpha,7alpha,26-triol <-> H+ + NADH + 3alpha,7alpha-Dihydroxy-5beta-cholestan-26-al  (cytosol)
   Genes: KDHFCO_12640
   KEGG R04805; MetaNetX MNXR109129

10. 3,4-Dihydroxyphenylethyleneglycol:NAD+ oxidoreductase, EC 1.1.1.1
   NAD + 3,4-Dihydroxyphenylethyleneglycol <-> H+ + NADH + 3,4-Dihydroxymandelaldehyde  (cytosol)
   Genes: KDHFCO_12640
   KEGG R04880; MetaNetX MNXR94833

11. 3-Methylbutanol:NAD(P) oxidoreductase, EC 1.1.1.1
   NAD + Isoamyl alcohol <-> H+ + NADH + 3-Methylbutanal  (cytosol)
   Genes: KDHFCO_12640
   MetaNetX MNXR95720

12. 1-hydroxymethylnaphthalene:NAD+ oxidoreductase, EC 1.1.1.1
   NAD + 1-Naphthalenemethanol <-> H+ + NADH + 1-Naphthaldehyde  (cytosol)
   Genes: KDHFCO_12640
   KEGG R06917; MetaNetX MNXR110642

13. (2-naphthyl)methanol:NAD+ oxidoreductase, EC 1.1.1.1
   NAD + (2-Naphthyl)methanol <-> H+ + NADH + 2-Naphthaldehyde  (cytosol)
   Genes: KDHFCO_12640
   KEGG R06927; MetaNetX MNXR110652

14. Trichloroethanol:NAD+ oxidoreductase, EC 1.1.1.1
   H+ + NADH + Chloral hydrate -> H2O + NAD + Trichloroethanol  (cytosol)
   Genes: KDHFCO_12640
   KEGG R07105; MetaNetX MNXR110813

15. 3-isopropylmalate dehydrogenase, EC 1.1.1.85
   NAD + 3-Isopropylmalate -> CO2 + NADH + 4MOP  (cytosol)
   Genes: KDHFCO_06725
   KEGG R10052; MetaNetX MNXR113436

16. alcophosphamide:NAD+ oxidoreductase, EC 1.1.1.1
   H+ + NADH + Aldophosphamide <-> NAD + Alcophosphamide  (cytosol)
   Genes: KDHFCO_12640
   KEGG R08281; MetaNetX MNXR111836

17. 2-phenyl-1,3-propanediol monocarbamate:NAD+ oxidoreductase, EC 1.1.1.1
   NAD + 2-Phenyl-1,3-propanediol monocarbamate <-> H+ + NADH + 3-Carbamoyl-2-phenylpropionaldehyde  (cytosol)
   Genes: KDHFCO_12640
   KEGG R08306; MetaNetX MNXR111858

18. 4-hydroxy-5-phenyltetrahydro-1,3-oxazin-2-one:NAD+ oxidoreductase, EC 1.1.1.1
   NAD + 4-Hydroxy-5-phenyltetrahydro-1,3-oxazin-2-one <-> H+ + NADH + 5-Phenyl-1,3-oxazinane-2,4-dione  (cytosol)
   Genes: KDHFCO_12640
   KEGG R08310; MetaNetX MNXR111862

19. trans-3-Chloro-2-propene-1-ol:NAD+ oxidoreductase, EC 1.1.1.1
   NAD + trans-3-Chloro-2-propene-1-ol <-> H+ + NADH + 3-Chloroallyl aldehyde  (cytosol)
   Genes: KDHFCO_12640
   KEGG R05233; MetaNetX MNXR109409

20. cis-3-Chloro-2-propene-1-ol:NAD+ oxidoreductase, EC 1.1.1.1
   NAD + cis-3-Chloro-2-propene-1-ol <-> H+ + NADH + cis-3-Chloroallyl aldehyde  (cytosol)
   Genes: KDHFCO_12640
   KEGG R05234; MetaNetX MNXR109410